Shewanella_halifaxensis_HAW-EB4_SEED_model (yw595/SEED): Coenzyme B12 biosynthesis
Organism: Shewanella halifaxensis
7 reactions and 4 genes.

reaction | equation | compartment | EC | gene rule | PMID
rxn05054: adenosylcobyric acid:(R)-1-aminopropan-2-ol ligase (ADP-forming) | ATP + 1-Aminopropan-2-ol + Adenosylcobyric acid ⇌ ADP + Phosphate + H+ + Adenosyl cobinamide | cytosol | 6.3.1.10 | peg.1043 | -
rxn03536: Adenosyl cobinamide kinase | ATP + Adenosyl cobinamide ⇌ ADP + H+ + Adenosyl cobinamide phosphate | cytosol | 2.7.1.156 | peg.3425 | -
rxn04384: adenosylcobyric acid:(R)-1-aminopropan-2-yl phosphate ligase | ATP + (R)-1-Aminopropan-2-yl phosphate + Adenosylcobyric acid ⇌ ADP + Phosphate + 2 H+ + Adenosyl cobinamide phosphate | cytosol | 6.3.1.10 | peg.1043 | -
rxn04413 | GTP + Adenosyl cobinamide ⇌ GDP + H+ + Adenosyl cobinamide phosphate | cytosol | 2.7.1.156 | peg.3425 | -
rxn05029: ATP:cobinamide Cobeta-adenosyltransferase | ATP + Cobinamide ⇌ Triphosphate + Adenosyl cobinamide | cytosol | 2.5.1.17 | peg.3423 | -
rxn08194: cob(I)alamin adenosyltransferase | ATP + Cbl ⇌ Calomide + Triphosphate | cytosol | 2.5.1.17 | peg.3423 | -
rxn11650: cob(II)yrinic acid-a,c-diamide:FMN oxidoreductase | FMNH2 + 2 Cob(II)yrinate diamide ⇌ FMN + 2 H+ + 2 Cob(I)yrinate diamide | cytosol | 1.16.8.1 | peg.740 | -

Genes: peg.3425, peg.1043, peg.3423, peg.740